One subsystem of iRR1083 (areias03/tmCOM), a genome-scale metabolic model of Salmonella enterica subsp. enterica serovar Typhimurium str. LT2: 14 reactions and 18 genes.
The model file names no subsystems; reactions are grouped by the subsystem or pathway that their identifiers have in BiGG, VMH, KEGG or MetaCyc, so a group may be only a fragment of its pathway.

reaction | equation | compartment | EC | gene rule | PMID
3-isopropylmalate dehydrogenase | NAD+ + 3 Carboxy 2 hydroxy 4 methylpentanoate => 3 Carboxy 4 methyl 2 oxopentanoate + H + Nicotinamide adenine dinucleotide reduced | cytosol | 1.1.1.85 | leuB [STM0112] | -
2-Oxo-4-methyl-3-carboxypentanoate decarboxylation | 3 Carboxy 4 methyl 2 oxopentanoate + H => CO2 + 4 Methyl 2 oxopentanoate | cytosol | 1.1.1.85 | leuB [STM0112] | -
Leucine transaminase (irreversible) | L Glutamate + 4 Methyl 2 oxopentanoate => L Leucine + 2 Oxoglutarate | cytosol | 2.6.1.42, 2.6.1.6, 2.6.1.67 | ilvE [STM3903] or tyrB [STM4248] | -
Isoleucine transaminase | 2 Oxoglutarate + L Isoleucine <=> L Glutamate + S 3 Methyl 2 oxopentanoate | cytosol | 2.6.1.42 | ilvE [STM3903] | -
Valine transaminase | L Valine + 2 Oxoglutarate <=> L Glutamate + 3 Methyl 2 oxobutanoate | cytosol | 2.6.1.42, 2.6.1.6 | ilvE [STM3903] | -
2-isopropylmalate synthase | 3 Methyl 2 oxobutanoate + H2O + Acetyl CoA => H + CoA + 3 Carboxy 3 hydroxy 4 methylpentanoate | cytosol | 2.3.3.13 | leuA [STM0113] | -
2-isopropylmalate hydratase | 2 Isopropylmaleate + H2O <=> 3 Carboxy 3 hydroxy 4 methylpentanoate | cytosol | 4.2.1.33 | (leuD [STM0110] and leuC [STM0111]) or (STM0329 and STM0330) | -
Methylmalonate semialdehyde dehydrogenase | 2 Methyl 3 oxopropanoate + CoA + NAD+ => Propanoyl CoA + Nicotinamide adenine dinucleotide reduced + CO2 | cytosol | 1.2.1.27 | STM4421 | -
3-isopropylmalate dehydratase | 3 Carboxy 2 hydroxy 4 methylpentanoate <=> 2 Isopropylmaleate + H2O | cytosol | 4.2.1.33 | (leuD [STM0110] and leuC [STM0111]) or (STM0329 and STM0330) | -
Dihydroxy-acid dehydratase (2,3-dihydroxy-3-methylpentanoate) | R 2 3 Dihydroxy 3 methylpentanoate => S 3 Methyl 2 oxopentanoate + H2O | cytosol | 4.2.1.9 | ilvD [STM3904] | -
Dihydroxy-acid dehydratase (2,3-dihydroxy-3-methylbutanoate) | R 2 3 Dihydroxy 3 methylbutanoate => 3 Methyl 2 oxobutanoate + H2O | cytosol | 4.2.1.9 | ilvD [STM3904] | -
L-threonine deaminase | L Threonine => 2 Oxobutanoate + Ammonium | cytosol | 4.3.1.19 | tdcB [STM3244] or ilvA [STM3905] | -
2-aceto-2-hydroxybutanoate synthase | H + Pyruvate + 2 Oxobutanoate => S 2 Aceto 2 hydroxybutanoate + CO2 | cytosol | 2.2.1.6 | (ilvI [STM0116] and ilvH [STM0117]) or (ilvN [STM3795] and ilvB [STM3796]) or (ilvG [STM3901] and ilvM [STM3902]) | -
Acetolactate synthase | H + 2 Pyruvate => S 2 Acetolactate + CO2 | cytosol | 2.2.1.6 | (ilvI [STM0116] and ilvH [STM0117]) or (ilvN [STM3795] and ilvB [STM3796]) or (ilvG [STM3901] and ilvM [STM3902]) | -

Subsystem: Valine, leucine, and isoleucine metabolism